Carotenoid biosynthesis in Staphylococcus aureus (strain 04-02981)
Subsystem of Path2Models BMID000000142466, a genome-scale metabolic model of Staphylococcus aureus (strain 04-02981). It holds 7 reactions and 4 genes.
The model assigns no subsystems; reactions are grouped by the KEGG pathway of their KEGG reaction, so a group may be only a fragment of its pathway. Arrows are two-way because the pipeline did not curate directions.

reaction | equation | compartment | EC | gene rule | PMID
MNXR60469_i: 4,4'-diaponeurosporene,AH2:oxygen 4-oxidoreductase | 4 H2O + 4,4'-diaponeurosporenoate + 3 an oxidized electron acceptor ⇌ all-trans-4,4'-diaponeurosporene + 3 AH2 + 3 dioxygen | intracellular | 1.14.99.44 | SA2981_2501 | -
MNXR60468_i: 4,4'-diapophytoene:FAD oxidoreductase | 15-cis-4,4'-diapophytoene + 3 FAD ⇌ all-trans-4,4'-diaponeurosporene + 3 FADH2 | intracellular | 1.3.8.2 | SA2981_2498 | -
MNXR61225_i: 4,4'-diapophytoene:FAD oxidoreductase | H(+) + all-trans-4,4'-diapolycopene + FADH2 ⇌ H(+) + all-trans-4,4'-diaponeurosporene + FAD | intracellular | 1.3.8.-, 1.3.8.2 | SA2981_2498 | -
MNXR61208_i: 4,4'-diapolycopene,AH2:oxygen oxidoreductase (4,4'-hydroxylating) | 6 H2O + 4,4'-diapolycopenedial + 4 an oxidized electron acceptor ⇌ all-trans-4,4'-diapolycopene + 4 AH2 + 4 dioxygen | intracellular | 1.14.99.44 | SA2981_2501 | -
MNXR17446_i: 4,4'-diaponeurosporenoate glucosyltransferase | 4,4'-diaponeurosporenoate ⇌ glucosyl-4,4'-diaponeurosporenoate | intracellular | 2.4.1.- | SA2981_2500 | -
MNXR59177_i: farnesyl-diphosphate:farnesyl-diphosphate farnesyltransferase | 2 Farnesyl diphosphate ⇌ diphosphate(3-) + presqualene diphosphate | intracellular | 2.5.1.-, 2.5.1.103, 2.5.1.21, 2.5.1.96 | SA2981_2499 | -
MNXR19013_i: presqualene-diphosphate diphosphate-lyase (15-cis-4,4'-diapophytoene-forming) | diphosphate(3-) + 15-cis-4,4'-diapophytoene ⇌ presqualene diphosphate | intracellular | 2.5.1.96 | SA2981_2499 | -